AGORA2 Streptococcus pneumoniae CDC0288 04: Glutathione metabolism
Organism: Streptococcus pneumoniae CDC0288 04
5 reactions and 3 genes.

- L-cysteinylglycine + H2O => L-cysteine + Glycine in the cytosol. Alanyl Aminopeptidase (Cys-Gly) (EC 3.4.11.1, 3.4.11.2, 3.4.11.23, 3.4.13.-, 3.4.13.18), encoded by SP28804_RS10735 or SP28804_RS11500. Rhea 28786; KEGG R00899; MetaNetX MNXR95828.
- ATP + L-cysteine + L-glutamate => ADP + gamma-L-Glutamyl-L-cysteine + H+ + phosphate in the cytosol. Gamma-Glutamylcysteine Synthetase (EC 6.3.2.2), no gene assigned. Rhea 13288; KEGG R00894; MetaNetX MNXR100074.
- ATP + gamma-L-Glutamyl-L-cysteine + Glycine => ADP + Reduced glutathione + H+ + phosphate in the cytosol. Glutathione Synthetase (EC 6.3.2.3), no gene assigned. Rhea 13560; KEGG R00497; MetaNetX MNXR100450.
- 2 Reduced glutathione + NADP+ <=> Oxidized glutathione + H+ + NADPH in the cytosol. glutathione disulfide reductase (EC 1.8.1.7), encoded by SP28804_RS05695. MetaNetX MNXR2826.
- L-cysteinylglycine + L-glutamate => Reduced glutathione + H2O in the cytosol. Gamma-glutamyltransferase (EC 2.3.2.2), no gene assigned. MetaNetX MNXR31648.